Lactobacillus amylophilus DSM 20533 = JCM 1125 (Tjmoutinho/Lactobacillus): Peptidoglycan biosynthesis
Organism: Amylolactobacillus amylophilus DSM 20533 = JCM 1125
7 reactions and 5 genes.
The model file names no subsystems; reactions are grouped by the subsystem or pathway that their identifiers have in BiGG, VMH, KEGG or MetaCyc, so a group may be only a fragment of its pathway.

reaction | equation | compartment | EC | gene rule | PMID
UDP-N-acetylmuramoyl-L-alanyl-D-glutamate:L-lysine gamma-ligase (ADP-forming) | ATP + L-Lysine + UDP-N-acetylmuramoyl-L-alanyl-D-glutamate ⇌ ADP + Phosphate + H+ + UDP-N-acetylmuramoyl-L-alanyl-D-glutamyl-L-lysine | cytosol | 6.3.2.7 | 1423721_._7_._peg_._970 | -
Undecaprenyl-diphosphate phosphohydrolase | H2O + Bactoprenyl diphosphate → Phosphate + 2 H+ + Undecaprenylphosphate | cytosol | 3.6.1.27 | 1423721_._7_._peg_._1311 | -
UDPMurAc(oyl-L-Ala-D-gamma-Glu-L-Lys-D-Ala-D-Ala):undecaprenyl-phosphate phospho-N-acetylmuramoyl-pentapeptide-transferase | Undecaprenylphosphate + UDPMurAc(oyl-L-Ala-D-gamma-Glu-L-Lys-D-Ala-D-Ala) ⇌ UMP + MurAc(oyl-L-Ala-D-gamma-Glu-L-Lys-D-Ala-D-Ala)-diphospho- undecaprenol | cytosol | 2.7.8.13 | 1423721_._7_._peg_._1504 | -
UDP-N-acetylmuramoyl-L-alanyl-gamma-D-glutamyl-meso-2,6-diaminopimeloyl-D-alanyl-D-alanine:undecaprenyl-phosphate phospho-N-acetylmuramoyl-pentapeptide-transferase | Undecaprenylphosphate + UDP-N-acetylmuramoyl-L-alanyl-D-glutamyl-6-carboxy-L-lysyl-D-alanyl- D-alanine ⇌ UMP + Undecaprenyl-diphospho-N-acetylmuramoyl-L-alanyl-D-glutamyl-meso-2-6-diaminopimeloyl-D-alanyl-D-alanine | cytosol | 2.7.8.13 | 1423721_._7_._peg_._1504 | -
UDP-N-acetyl-D-glucosamine:undecaprenyl-diphospho-N-acetylmuramoyl-L-alanyl-gamma-D-glutamyl-meso-2,6-diaminopimeloyl-D-alanyl-D-alanine 4-beta-N-acetylglucosaminlytransferase | UDP-N-acetylglucosamine + Undecaprenyl-diphospho-N-acetylmuramoyl-L-alanyl-D-glutamyl-meso-2-6-diaminopimeloyl-D-alanyl-D-alanine ⇌ UDP + Undecaprenyl-diphospho-N-acetylmuramoyl--N-acetylglucosamine-L-ala-D-glu-meso-2-6-diaminopimeloyl-D-ala-D-ala | cytosol | 2.4.1.227 | 1423721_._7_._peg_._1506 | -
UDP-N-acetyl-D-glucosamine:N-acetyl-alpha-D-muramyl(oyl-L-Ala-gamma-D-Glu-L-Lys-D-Ala-D-Ala)-diphosphoundecaprenol 4-beta-N-acetylglucosaminlytransferase | UDP-N-acetylglucosamine + MurAc(oyl-L-Ala-D-gamma-Glu-L-Lys-D-Ala-D-Ala)-diphospho- undecaprenol ⇌ UDP + Undecaprenyl-diphospho-N-acetylmuramoyl-(N-acetylglucosamine)-L-alanyl-gamma-D-glutamyl-L-lysyl-D-alanyl-D-alanine | cytosol | 2.4.1.227 | 1423721_._7_._peg_._1506 | -
Undecaprenyl-diphospho-N-acetylmuramoyl-(N-acetylglucosamine)-L-alanyl-gamma-D-glutamyl-L-lysyl-D-alanyl-D-alanine:ammonia ligase (ADP-forming) | ATP + NH3 + Undecaprenyl-diphospho-N-acetylmuramoyl-(N-acetylglucosamine)-L-alanyl-gamma-D-glutamyl-L-lysyl-D-alanyl-D-alanine → ADP + Phosphate + H+ + Undecaprenyl-diphospho-N-acetylmuramoyl-(N-acetylglucosamine)-L-alanyl-D-isoglutaminyl-L-lysyl-D-alanyl-D-alanine | cytosol | 6.3.5.- | 1423721_._7_._peg_._170 | -